One subsystem of AGORA2 Escherichia coli KTE65, a genome-scale metabolic model of Escherichia coli KTE65, version 2.01: 5 reactions and 4 genes.

1. UDP-apiose:apigenin 7-O-beta-D-glucoside 2-O-beta-D-apiofuranosyltransferase
   Apigenin 7-O-beta-D-glucoside + UDP-apiose <-> Apigenin 7-O-[beta-D-apiosyl-(1->2)-beta-D-glucoside] + proton + UDP  (cytosol)
   Genes: A1U3_RS23085

2. ATP:L-arabinose 1-phosphotransferase
   L-arabinose + ATP <-> ADP + beta-L-Arabinose 1-phosphate  (cytosol)
   Genes: WP_000144110.1 or A1U3_RS04120

3. a-galactosidase (melibiose), EC 3.2.1.22
   Water + Melibiose -> D-Galactose + D-glucose  (cytosol)
   Genes: A1U3_RS02875

4. a-galactosidase (stachyose), EC 3.2.1.22
   Water + Stachyose <-> D-Galactose + Raffinose  (cytosol)
   Genes: A1U3_RS02875

5. Raffinose galactohydrolase, EC 3.2.1.22
   Water + Raffinose -> D-Galactose + Sucrose  (cytosol)
   Genes: A1U3_RS02875

Subsystem: Plant polysaccharide degradation